# 2-Oxocarboxylic acid metabolism - Aerococcus viridans
KEGG pathway avs01210
Organism: Aerococcus viridans (Prokaryotes > Bacteria > Bacilli > Aerococcus)
The steps and any description are KEGG's general ones. This genome's genes are matched to them by orthology.
Class: Pathway map

[Ornithine biosynthesis, glutamate => ornithine (module M00028, complete in this genome)]
1) L-Glutamate => N-Acetyl-L-glutamate. Acetyl-CoA + L-Glutamate <=> CoA + N-Acetyl-L-glutamate (R00259, EC 2.3.1.1). Catalysed by glutamate N-acetyltransferase / amino-acid N-acetyltransferase: AWM76_04525.
2) N-Acetyl-L-glutamate => N-Acetyl-L-glutamate 5-phosphate. ATP + N-Acetyl-L-glutamate <=> ADP + N-Acetyl-L-glutamate 5-phosphate (R02649, EC 2.7.2.8). Catalysed by acetylglutamate kinase: AWM76_04510.
3) N-Acetyl-L-glutamate 5-phosphate => N-Acetyl-L-glutamate 5-semialdehyde. N-Acetyl-L-glutamate 5-semialdehyde + Orthophosphate + NADP+ <=> N-Acetyl-L-glutamate 5-phosphate + NADPH + H+ (R03443, EC 1.2.1.38). Catalysed by N-acetyl-gamma-glutamyl-phosphate reductase: AWM76_04520.
4) N-Acetyl-L-glutamate 5-semialdehyde => N-Acetylornithine. N-Acetylornithine + 2-Oxoglutarate <=> N-Acetyl-L-glutamate 5-semialdehyde + L-Glutamate (R02283, EC 2.6.1.11). Catalysed by acetylornithine/N-succinyldiaminopimelate aminotransferase: AWM76_04530.
5) N-Acetylornithine => L-Ornithine. N-Acetylornithine + L-Glutamate <=> L-Ornithine + N-Acetyl-L-glutamate (R02282, EC 2.3.1.35). Catalysed by glutamate N-acetyltransferase / amino-acid N-acetyltransferase: AWM76_04525.

[Valine/isoleucine biosynthesis, pyruvate => valine / 2-oxobutanoate => isoleucine (module M00019, partly present)]
1) Pyruvate => (S)-2-Acetolactate. (S)-2-Acetolactate + CO2 <=> 2 Pyruvate (R00226, EC 2.2.1.6). Catalysed by acetolactate synthase I/II/III large subunit: AWM76_09960; acetolactate synthase I/III small subunit: AWM76_09955.
2) (S)-2-Acetolactate <=> 3-Hydroxy-3-methyl-2-oxobutanoic acid (R05071, EC 1.1.1.86). Catalysed by ketol-acid reductoisomerase: AWM76_09950.
3) 3-Hydroxy-3-methyl-2-oxobutanoic acid => (R)-2,3-Dihydroxy-3-methylbutanoate. (R)-2,3-Dihydroxy-3-methylbutanoate + NADP+ <=> 3-Hydroxy-3-methyl-2-oxobutanoic acid + NADPH + H+ (R04440, EC 1.1.1.86). Catalysed by ketol-acid reductoisomerase: AWM76_09950.
* Alternative to steps 2-3: (S)-2-Acetolactate => (R)-2,3-Dihydroxy-3-methylbutanoate. (R)-2,3-Dihydroxy-3-methylbutanoate + NADP+ <=> (S)-2-Acetolactate + NADPH + H+ (R04439, EC 1.1.1.86). Catalysed by ketol-acid reductoisomerase: AWM76_09950.
4) (R)-2,3-Dihydroxy-3-methylbutanoate => 3-Methyl-2-oxobutanoic acid. Reaction R04441. No gene is listed for this step.
5) 3-Methyl-2-oxobutanoic acid <=> L-Valine. L-Valine + 2-Oxoglutarate <=> 3-Methyl-2-oxobutanoic acid + L-Glutamate (R01214, EC 2.6.1.42). Catalysed by branched-chain amino acid aminotransferase: AWM76_00305, AWM76_00470, AWM76_06125.
6) New starting compound: 2-Oxobutanoate => (S)-2-Aceto-2-hydroxybutanoate. Pyruvate + 2-Oxobutanoate <=> (S)-2-Aceto-2-hydroxybutanoate + CO2 (R08648, EC 2.2.1.6). Catalysed by acetolactate synthase I/II/III large subunit: AWM76_09960; acetolactate synthase I/III small subunit: AWM76_09955.
7) (S)-2-Aceto-2-hydroxybutanoate <=> (R)-3-Hydroxy-3-methyl-2-oxopentanoate (R05069, EC 1.1.1.86). Catalysed by ketol-acid reductoisomerase: AWM76_09950.
8) (R)-3-Hydroxy-3-methyl-2-oxopentanoate => (R)-2,3-Dihydroxy-3-methylpentanoate. (R)-2,3-Dihydroxy-3-methylpentanoate + NADP+ <=> (R)-3-Hydroxy-3-methyl-2-oxopentanoate + NADPH + H+ (R05068, EC 1.1.1.86). Catalysed by ketol-acid reductoisomerase: AWM76_09950.
9) (R)-2,3-Dihydroxy-3-methylpentanoate => (S)-3-Methyl-2-oxopentanoic acid. Reaction R05070. No gene is listed for this step.
10) (S)-3-Methyl-2-oxopentanoic acid <=> L-Isoleucine. L-Isoleucine + 2-Oxoglutarate <=> (S)-3-Methyl-2-oxopentanoic acid + L-Glutamate (R02199, EC 2.6.1.42). Catalysed by branched-chain amino acid aminotransferase: AWM76_00305, AWM76_00470, AWM76_06125.

[Citrate cycle, first carbon oxidation, oxaloacetate => 2-oxoglutarate (module M00010, partly present)]
1) Oxaloacetate + Acetyl-CoA => Citrate. Citrate + CoA <=> Acetyl-CoA + H2O + Oxaloacetate (R00351, EC 2.3.3.1). Catalysed by citrate synthase: AWM76_01355.
2) Citrate => Isocitrate. Reaction R01325 then R01900 or R01324. No gene is listed for this step.
3) Isocitrate => 2-Oxoglutarate. Isocitrate + NAD+ <=> 2-Oxoglutarate + CO2 + NADH + H+ (R00709, EC 1.1.1.41). Catalysed by isocitrate dehydrogenase (NAD+): AWM76_09675.

[Further reactions]
* L-Aspartate => 4-Phospho-L-aspartate. ATP + L-Aspartate <=> ADP + 4-Phospho-L-aspartate (R00480, EC 2.7.2.4). Catalysed by aspartate kinase: AWM76_05795.
* 4-Phospho-L-aspartate => L-Aspartate 4-semialdehyde. L-Aspartate 4-semialdehyde + Orthophosphate + NADP+ <=> 4-Phospho-L-aspartate + NADPH + H+ (R02291, EC 1.2.1.11). Catalysed by aspartate-semialdehyde dehydrogenase: AWM76_07545.
* 2-Oxoglutarate => Succinyl-CoA. 2-Oxoglutarate + CoA + NAD+ <=> Succinyl-CoA + CO2 + NADH + H+ (R08549, EC 1.2.1.105). Catalysed by dihydrolipoyl dehydrogenase: AWM76_07760.
* 2-Oxoadipate => Glutaryl-CoA. 2-Oxoadipate + CoA + NAD+ <=> Glutaryl-CoA + CO2 + NADH + H+ (R01933, EC 1.2.1.-). Catalysed by dihydrolipoyl dehydrogenase: AWM76_07760.
* Pyruvate => Acetyl-CoA. Pyruvate + CoA + NAD+ <=> Acetyl-CoA + CO2 + NADH + H+ (R00209, EC 1.2.1.104). Catalysed by pyruvate dehydrogenase E1 component subunit alpha: AWM76_07775; pyruvate dehydrogenase E1 component subunit beta: AWM76_07770; dihydrolipoyl dehydrogenase: AWM76_07760; pyruvate dehydrogenase E2 component (dihydrolipoyllysine-residue acetyltransferase): AWM76_07765.
* (S)-2-Acetolactate => (R)-Acetoin. (S)-2-Acetolactate <=> (R)-Acetoin + CO2 (R02948, EC 4.1.1.5). Catalysed by acetolactate decarboxylase: AWM76_08510.
* 3-Methyl-2-oxobutanoic acid => 2-Methylpropanoyl-CoA. 3-Methyl-2-oxobutanoic acid + CoA + NAD+ <=> 2-Methylpropanoyl-CoA + CO2 + NADH + H+ (R01210, EC 1.2.1.25). Catalysed by dihydrolipoyl dehydrogenase: AWM76_07760.
* 2-Oxobutanoate <=> (S)-2-Aminobutanoate. (S)-2-Aminobutanoate + 2-Oxoglutarate <=> 2-Oxobutanoate + L-Glutamate (R10991, EC 2.6.1.42). Catalysed by branched-chain amino acid aminotransferase: AWM76_00305, AWM76_00470, AWM76_06125.
* (S)-3-Methyl-2-oxopentanoic acid => (S)-2-Methylbutanoyl-CoA. (S)-3-Methyl-2-oxopentanoic acid + CoA + NAD+ <=> (S)-2-Methylbutanoyl-CoA + CO2 + NADH + H+ (R03171, EC 1.2.1.25). Catalysed by dihydrolipoyl dehydrogenase: AWM76_07760.
* 4-Methyl-2-oxopentanoate <=> L-Leucine. L-Leucine + 2-Oxoglutarate <=> 4-Methyl-2-oxopentanoate + L-Glutamate (R01090, EC 2.6.1.42). Catalysed by branched-chain amino acid aminotransferase: AWM76_00305, AWM76_00470, AWM76_06125.
* 4-Methyl-2-oxopentanoate => 3-Methylbutanoyl-CoA. 4-Methyl-2-oxopentanoate + CoA + NAD+ <=> 3-Methylbutanoyl-CoA + CO2 + NADH + H+ (R01651, EC 1.2.1.25). Catalysed by dihydrolipoyl dehydrogenase: AWM76_07760.
* Links 2-Oxo-5-methylthiopentanoic acid and Homomethionine. 2-Oxo-5-methylthiopentanoic acid + L-Amino acid <=> Homomethionine + 2-Oxo acid (R08622, EC 2.6.1.-). Catalysed by branched-chain amino acid aminotransferase: AWM76_00305, AWM76_00470, AWM76_06125.
* Links 2-Oxo-6-methylthiohexanoic acid and Dihomomethionine. 2-Oxo-6-methylthiohexanoic acid + L-Amino acid <=> Dihomomethionine + 2-Oxo acid (R08626, EC 2.6.1.-). Catalysed by branched-chain amino acid aminotransferase: AWM76_00305, AWM76_00470, AWM76_06125.

[Modules complete in this genome]
* Ornithine biosynthesis, glutamate => ornithine (M00028)
* Pyruvate oxidation, pyruvate => acetyl-CoA (M00307)
